One subsystem of AGORA2 Enterococcus faecium C309, a genome-scale metabolic model of Enterococcus faecium C309, version 2.01: 4 reactions and 7 genes.

reaction | equation | compartment | EC | gene rule | PMID
CDP-3,6-dideoxy-D-glucose 2-epimerase | CDP-3,6-dideoxy-D-glucose ⇌ CDP-3,6-dideoxy-D-mannose | cytosol | - | WP_002289362.1 | -
Glucose-1-Phosphate Thymidylyltransferase | dTTP + D-Glucose 1-phosphate + proton → dTDP-glucose(2-) + Diphosphate | cytosol | 2.7.7.24 | rfbA or Y51_RS0109900 | -
DTDPglucose 4, 6-Dehydratase | dTDP-glucose(2-) → dTDP-4-dehydro-6-deoxy-alpha-D-glucose(2-) + Water | cytosol | 4.2.1.46 | Y51_RS0109890 or WP_002294532.1 | -
ATP:D-ribose-5-phosphate 1-phosphotransferase | ATP + alpha-D-Ribose 5-phosphate ⇌ ADP + proton + D-Ribose 1,5-bisphosphate | cytosol | - | E6A31_RS10500 or Y51_RS0109760 | -

Genes: WP_002289362.1, rfbA, Y51_RS0109900, E6A31_RS10500, Y51_RS0109760, Y51_RS0109890, WP_002294532.1

Subsystem: Nucleotide sugar metabolism